One subsystem of NT5022 (franciscozorrilla/melanie_screen_GEMs), a genome-scale metabolic model of an organism or community that the file does not name: 8 reactions and 8 genes.
The model file names no subsystems; reactions are grouped by the subsystem or pathway that their identifiers have in BiGG, VMH, KEGG or MetaCyc, so a group may be only a fragment of its pathway.

1. Glucose 6-phosphate dehydrogenase, EC 1.1.1.49
   D-Glucose 6-phosphate + Nicotinamide adenine dinucleotide phosphate ⇌ 6-phospho-D-glucono-1,5-lactone + H+ + Nicotinamide adenine dinucleotide phosphate - reduced  (cytosol)
   Genes: NZ_CP028341_1_655

2. 6-phosphogluconolactonase, EC 3.1.1.31
   6-phospho-D-glucono-1,5-lactone + H2O → 6-Phospho-D-gluconate + H+  (cytosol)
   Genes: NZ_CP028341_1_653

3. Phosphogluconate dehydrogenase, EC 1.1.1.44
   6-Phospho-D-gluconate + Nicotinamide adenine dinucleotide phosphate → CO2 + Nicotinamide adenine dinucleotide phosphate - reduced + D-Ribulose 5-phosphate  (cytosol)
   Genes: NZ_CP028341_1_205 or NZ_CP028341_1_652

4. Ribulose 5-phosphate 3-epimerase, EC 5.1.3.1
   D-Ribulose 5-phosphate ⇌ D-Xylulose 5-phosphate  (cytosol)
   Genes: NZ_CP028341_1_892

5. Transketolase, EC 2.2.1.1
   Alpha-D-Ribose 5-phosphate + D-Xylulose 5-phosphate ⇌ Glyceraldehyde 3-phosphate + Sedoheptulose 7-phosphate  (cytosol)
   Genes: NZ_CP028341_1_1011

6. Transaldolase, EC 2.2.1.2
   Glyceraldehyde 3-phosphate + Sedoheptulose 7-phosphate ⇌ D-Erythrose 4-phosphate + D-Fructose 6-phosphate  (cytosol)
   Genes: NZ_CP028341_1_1012

7. Transketolase, EC 2.2.1.1
   D-Erythrose 4-phosphate + D-Xylulose 5-phosphate ⇌ D-Fructose 6-phosphate + Glyceraldehyde 3-phosphate  (cytosol)
   Genes: NZ_CP028341_1_1011

8. Ribose-5-phosphate isomerase, EC 5.3.1.6
   Alpha-D-Ribose 5-phosphate ⇌ D-Ribulose 5-phosphate  (cytosol)
   Genes: NZ_CP028341_1_375

Genes: NZ_CP028341_1_655, NZ_CP028341_1_205, NZ_CP028341_1_652, NZ_CP028341_1_653, NZ_CP028341_1_892, NZ_CP028341_1_375, NZ_CP028341_1_1012, NZ_CP028341_1_1011

Subsystem: Pentose phosphate pathway